One subsystem of phaeogem Ectocarpus sp3 FEMALE, a genome-scale metabolic model of Ectocarpus: 3 reactions and 5 genes.

1. 3-phosphatidyl-1'-glycerol-3'-phosphate synthase
   a CDP-diacylglycerol + sn-glycerol 3-phosphate => CMP + a phosphatidylglycerophosphate + H+  (cytosol)
   Genes: Ecto_sp3_F_contig787_16024_1

2. PGP phosphatase
   a phosphatidylglycerophosphate + H2O => a phosphatidylglycerol + phosphate  (cytosol)
   Genes: (Ecto_sp3_F_contig2858_8494_1) or (Ecto_sp3_F_contig2185_6580_1) or (Ecto_sp3_F_contig60625_14041_1)

3. RXN0-7012
   a phosphatidylethanolamine + a phosphatidylglycerol => a cardiolipin + ethanolamine  (cytosol)
   Genes: Ecto_sp3_F_contig6188_14203_1

Subsystem: cardiolipin biosynthesis III